One subsystem of SRR9220007.asm1 (Gibbons-Lab/2021_microbiome_course_data), a genome-scale metabolic model of an organism or community that the file does not name: 41 reactions and 25 genes.
The model file names no subsystems; reactions are grouped by the subsystem or pathway that their identifiers have in BiGG, VMH, KEGG or MetaCyc, so a group may be only a fragment of its pathway.

1. 2-Acetolactate methylmutase
   (S)-2-Acetolactate -> 2-Oxo-3-hydroxyisovalerate  (cytosol)
   Genes: k141_22_104

2. (R)-2,3-Dihydroxy-3-methylbutanoate:NADP+ oxidoreductase
   (R)-2,3-Dihydroxy-3-methylbutanoate + Nicotinamide adenine dinucleotide phosphate <-> 2-Oxo-3-hydroxyisovalerate + H+ + Nicotinamide adenine dinucleotide phosphate - reduced  (cytosol)
   Genes: k141_22_104

3. 2 methylbutanal dehydrogenase acid forming
   2 methylbutyraldehyde + H2O + Nicotinamide adenine dinucleotide <-> 2 methyl butanoic acid + 2 H+ + Nicotinamide adenine dinucleotide - reduced  (cytosol)

4. O3-Acetyl-L-serine acetate-lyase (adding hydrogen sulfide)
   O-Acetyl-L-serine + Reduced thioredoxin + Thiosulfate -> Acetate + L-Cysteine + Sulfite + Oxidized thioredoxin + H+  (cytosol)
   Genes: k141_5_16

5. Aspartate transaminase
   2-Oxoglutarate + L-Cysteine -> L-Glutamate + Mercaptopyruvate  (cytosol)
   Genes: k141_22_305

6. Aminopeptidase
   Ala L glu L + H2O <-> L-Alanine + L-Glutamate  (cytosol)
   Genes: k141_26_96

7. L-alanine dehydrogenase, EC 1.4.1.1
   L-Alanine + H2O + Nicotinamide adenine dinucleotide -> H+ + Nicotinamide adenine dinucleotide - reduced + Ammonium + Pyruvate  (cytosol)
   Genes: k141_5_297

8. Aminopeptidase
   Ala L asp L + H2O <-> L-Alanine + L-Aspartate  (cytosol)
   Genes: k141_26_96

9. Aminopeptidase
   H2O + H+ + Met L ala L C8H16N2O3S <-> L-Alanine + L-Methionine  (cytosol)
   Genes: k141_26_96

10. Aminopeptidase
   Gly asp L + H2O <-> L-Aspartate + Glycine  (cytosol)
   Genes: k141_26_96

11. Argininosuccinate synthase, reversible
   L-Aspartate + ATP + L-Citrulline -> AMP + N(omega)-(L-Arginino)succinate + Diphosphate + H+  (cytosol)
   Genes: k141_5_519

12. L-Aspartate 2-oxoglutarate aminotransferase
   L-Arogenate + Oxaloacetate <-> L-Aspartate + Prephenate + H+  (cytosol)
   Genes: k141_22_24

13. Aminopeptidase
   Gly asn L + H2O <-> L-Asparagine + Glycine  (cytosol)
   Genes: k141_26_96

14. Aminopeptidase
   Gly glu L + H2O <-> L-Glutamate + Glycine  (cytosol)
   Genes: k141_26_96

15. Ornithine transacetylase, EC 2.3.1.35
   N2-Acetyl-L-ornithine + L-Glutamate <-> N-Acetyl-L-glutamate + Ornithine  (cytosol)
   Genes: k141_5_524

16. Ornithine carbamoyltransferase
   Carbamoyl phosphate + Ornithine <-> L-Citrulline + H+ + Phosphate  (cytosol)
   Genes: k141_5_521

17. Aminopeptidase
   Gly pro L C7H12N2O3 + H2O -> Glycine + H+ + L-Proline  (cytosol)
   Genes: k141_26_96

18. Aminopeptidase
   H2O + Proline-histidine-glutamine tripeptide -> L-Glutamate + L-Histidine + L-Proline  (cytosol)
   Genes: k141_26_96

19. Aminopeptidase
   H2O + Serine-glutamine-glycine tripeptide -> L-Glutamate + Glycine + L-Serine  (cytosol)
   Genes: k141_26_96

20. Carbamoyl-phosphate synthase (glutamine-hydrolysing)
   2 ATP + L-Glutamine + H2O + Bicarbonate -> 2 ADP + Carbamoyl phosphate + L-Glutamate + 2 H+ + Phosphate  (cytosol)
   Genes: k141_5_78 and k141_5_79

21. Chorismate synthase
   5-O-(1-Carboxyvinyl)-3-phosphoshikimate -> Chorismate + Phosphate  (cytosol)
   Genes: k141_5_276

22. Cystathionine gamma-lyase
   O-Acetyl-L-serine + L-Homocysteine -> Acetate + L-Cystathionine + H+  (cytosol)
   Genes: k141_5_17

23. 3-dehydroquinate synthase
   2-Dehydro-3-deoxy-D-arabino-heptonate 7-phosphate -> 3-Dehydroquinate + Phosphate  (cytosol)
   Genes: k141_5_277

24. Homoserine kinase
   ATP + L-Homoserine -> ADP + O-Phospho-L-homoserine + H+  (cytosol)
   Genes: k141_15_92

25. 3-isopropylmalate dehydrogenase
   3-Carboxy-2-hydroxy-4-methylpentanoate + Nicotinamide adenine dinucleotide -> (2S)-2-isopropyl-3-oxosuccinate + H+ + Nicotinamide adenine dinucleotide - reduced  (cytosol)
   Genes: k141_14_51

26. (2S)-2-isopropyl-3-oxosuccinate decarboxylation (spontaneous)
   (2S)-2-isopropyl-3-oxosuccinate + H+ -> 4-Methyl-2-oxopentanoate + CO2  (cytosol)

27. LL-diaminopimelate aminotransferase, EC 2.6.1.83
   LL-2,6-Diaminoheptanedioate + 2-Oxoglutarate -> L-Glutamate + H2O + H+ + 2,3,4,5-Tetrahydrodipicolinate  (cytosol)
   Genes: k141_5_38

28. L-Histidinol NAD oxidoreductase
   L-Histidinol + Nicotinamide adenine dinucleotide -> H+ + L-Histidinal + Nicotinamide adenine dinucleotide - reduced  (cytosol)
   Genes: k141_26_50

29. L-Histidinal NAD oxidoreductase
   H2O + L-Histidinal + Nicotinamide adenine dinucleotide -> 2 H+ + L-Histidine + Nicotinamide adenine dinucleotide - reduced  (cytosol)
   Genes: k141_26_50

30. 5-methyltetrahydropteroyltriglutamate methyltransferase
   S-Adenosyl-L-homocysteine + H+ + 5 Methyltetrahydropteroyltri L glutamate C25H36N8O12 <-> S-Adenosyl-L-methionine + Tetrahydropteroyltri L glutamate C24H34N8O12  (cytosol)
   Genes: k141_5_335

31. Pyridoxal-5-phosphate synthase
   Glyceraldehyde 3-phosphate + L-Glutamine + Alpha-D-Ribose 5-phosphate -> L-Glutamate + 3 H2O + H+ + Phosphate + Pyridoxal 5'-phosphate  (cytosol)
   Genes: k141_15_100 and k141_15_101

32. Pyridoxal-5-phosphate synthase
   Glyceraldehyde 3-phosphate + L-Glutamine + D-Ribulose 5-phosphate -> L-Glutamate + 3 H2O + H+ + Phosphate + Pyridoxal 5'-phosphate  (cytosol)
   Genes: k141_15_100 and k141_15_101

33. Phosphoribosyl-ATP pyrophosphatase
   H2O + 1-(5-Phosphoribosyl)-ATP -> Diphosphate + 1-(5-Phosphoribosyl)-AMP + H+  (cytosol)
   Genes: k141_5_472

34. 2 oxobutanoyl coa phosphotransacetylation
   2-Methylbutanoyl-CoA + Phosphate -> 2 methylbutanoyl p + Coenzyme A  (cytosol)
   Genes: k141_5_258

35. 2 methylbutanoyl p acyl kinase
   2 methylbutanoyl p + ADP -> 2 methyl butanoic acid + ATP  (cytosol)
   Genes: k141_5_259

36. Isovaleryl coa phosphotransacetylation
   Isovaleryl-CoA + Phosphate -> Coenzyme A + Isovaleryl phosphate  (cytosol)
   Genes: k141_5_258

37. Isovaleryl p acyl kinase
   ADP + Isovaleryl phosphate -> 3 methylbutanoic acid + ATP  (cytosol)
   Genes: k141_5_259

38. Isobutyryl phosphotransacetylase
   Isobutyryl-CoA + Phosphate -> Coenzyme A + Isobutyryl phosphate  (cytosol)
   Genes: k141_5_258

39. Isobutyryl p acyl kinase
   ADP + Isobutyryl phosphate -> 2 methylpropanoic acid + ATP  (cytosol)
   Genes: k141_5_259

40. 2 methylpropanoic acid transport H symport
   2 methylpropanoic acid [cytosol] + H+ [cytosol] <-> 2 methylpropanoic acid [extracellular space] + H+ [extracellular space]

41. Phospho-threonine phosphatase
   H2O + L-Threonine O-3-phosphate <-> Phosphate + L-Threonine  (cytosol)
   Genes: k141_22_65

Subsystem: Amino Acid Metabolism